AGORA2 Salmonella enterica subsp salamae str 3588 07: Fatty acid synthesis
Organism: Salmonella enterica subsp salamae str 3588 07
131 reactions and 11 genes.

1. 2-methylpropionyl-ACPmalonyl-[acyl-carrier-protein] C-acyltransferase (decarboxylating) (3OAS2M3), EC 2.3.1.41
   2-methylpropionyl-ACP,isobutyryl-ACP + H+ + Malonyl-[acyl-carrier protein] => 4-methyl-3-oxo-pentanoyl-ACP + acyl carrier protein + CO2  (cytosol)
   Genes: SASAL_RS01430 and SASAL_RS01410

2. 4-methyl-3-oxo-pentanoyl-ACPNADP+ oxidoreductase (3OAR4M5), EC 1.1.1.100
   4-methyl-3-oxo-pentanoyl-ACP + H+ + NADPH <=> 4-methyl-3-hydroxy-pentanoyl-ACP + NADP+  (cytosol)
   Genes: SASAL_RS01420

3. 3-methylbutanoyl-ACPmalonyl-[acyl-carrier-protein] C-acyltransferase (decarboxylating) (3OAS3M4), EC 2.3.1.41
   3-methylbutanoyl-ACP,isovaleryl-ACP + H+ + Malonyl-[acyl-carrier protein] => 5-methyl-3-oxo-hexanoyl-ACP + acyl carrier protein + CO2  (cytosol)
   Genes: SASAL_RS01430 and SASAL_RS01410

4. 5-methyl-3-oxo-hexanoyl-ACPNADP+ oxidoreductase (3OAR5M6), EC 1.1.1.100
   5-methyl-3-oxo-hexanoyl-ACP + H+ + NADPH <=> 5-methyl-3-hydroxy-hexanoyl-ACP + NADP+  (cytosol)
   Genes: SASAL_RS01420

5. 5-methyl-3-hydroxy-hexanoyl-ACP hydro-lyase (3HAD5M6), EC 4.2.1.59
   5-methyl-3-hydroxy-hexanoyl-ACP => 5-methyl-trans-hex-2-enoyl-ACP + H2O  (cytosol)

6. 5-methyl-trans-hex-2-enoyl-ACPNAD+ oxidoreductase (A-specific) (EAR5M6x), EC 1.3.1.9
   5-methyl-trans-hex-2-enoyl-ACP + H+ + NADH => 5-methyl-hexanoyl-ACP + NAD+  (cytosol)
   Genes: SASAL_RS22525

7. 5-methyl-hexanoyl-ACPmalonyl-[acyl-carrier-protein] C-acyltransferase (decarboxylating) (3OAS5M6), EC 2.3.1.41
   5-methyl-hexanoyl-ACP + H+ + Malonyl-[acyl-carrier protein] => 7-methyl-3-oxo-octanoyl-ACP + acyl carrier protein + CO2  (cytosol)
   Genes: SASAL_RS01430 and SASAL_RS01410

8. 7-methyl-3-oxo-octanoyl-ACPNADP+ oxidoreductase (3OAR7M8), EC 1.1.1.100
   7-methyl-3-oxo-octanoyl-ACP + H+ + NADPH <=> 7-methyl-3-hydroxy-octanoyl-ACP + NADP+  (cytosol)
   Genes: SASAL_RS01420

9. 7-methyl-3-hydroxy-octanoyl-ACP hydro-lyase (3HAD7M8), EC 4.2.1.59
   7-methyl-3-hydroxy-octanoyl-ACP => 7-methyl-trans-oct-2-enoyl-ACP + H2O  (cytosol)

10. 7-methyl-trans-oct-2-enoyl-ACPNAD+ oxidoreductase (A-specific) (EAR7M8x), EC 1.3.1.9
   7-methyl-trans-oct-2-enoyl-ACP + H+ + NADH => 7-methyl-octanoyl-ACP + NAD+  (cytosol)
   Genes: SASAL_RS22525

11. 7-methyl-octanoyl-ACPmalonyl-[acyl-carrier-protein] C-acyltransferase (decarboxylating) (3OAS7M8), EC 2.3.1.41
   7-methyl-octanoyl-ACP + H+ + Malonyl-[acyl-carrier protein] => 9-methyl-3-oxo-decanoyl-ACP + acyl carrier protein + CO2  (cytosol)
   Genes: SASAL_RS01410 and SASAL_RS01430

12. 9-methyl-3-oxo-decanoyl-ACPNADP+ oxidoreductase (3OAR9M10), EC 1.1.1.100
   9-methyl-3-oxo-decanoyl-ACP + H+ + NADPH <=> 9-methyl-3-hydroxy-decanoyl-ACP + NADP+  (cytosol)
   Genes: SASAL_RS01420

13. 9-methyl-3-hydroxy-decanoyl-ACP hydro-lyase (3HAD9M10), EC 4.2.1.59
   9-methyl-3-hydroxy-decanoyl-ACP => 9-methyl-trans-dec-2-enoyl-ACP + H2O  (cytosol)

14. 9-methyl-trans-dec-2-enoyl-ACPNAD+ oxidoreductase (A-specific) (EAR9M10x), EC 1.3.1.9
   9-methyl-trans-dec-2-enoyl-ACP + H+ + NADH => 9-methyl-decanoyl-ACP + NAD+  (cytosol)
   Genes: SASAL_RS22525

15. 9-methyl-decanoyl-ACPmalonyl-[acyl-carrier-protein] C-acyltransferase (decarboxylating) (3OAS9M10), EC 2.3.1.41
   9-methyl-decanoyl-ACP + H+ + Malonyl-[acyl-carrier protein] => 11-methyl-3-oxo-dodecanoyl-ACP + acyl carrier protein + CO2  (cytosol)
   Genes: SASAL_RS01430 and SASAL_RS01410

16. 11-methyl-3-oxo-dodecanoyl-ACPNADP+ oxidoreductase (3OAR11M12), EC 1.1.1.100
   11-methyl-3-oxo-dodecanoyl-ACP + H+ + NADPH <=> 11-methyl-3-hydroxy-dodecanoyl-ACP + NADP+  (cytosol)
   Genes: SASAL_RS01420

17. 11-methyl-3-hydroxy-dodecanoyl-ACP hydro-lyase (3HAD11M12), EC 4.2.1.59
   11-methyl-3-hydroxy-dodecanoyl-ACP => 11-methyl-trans-dodec-2-enoyl-ACP + H2O  (cytosol)

18. 11-methyl-trans-dodec-2-enoyl-ACPNAD+ oxidoreductase (A-specific) (EAR11M12x), EC 1.3.1.9
   11-methyl-trans-dodec-2-enoyl-ACP + H+ + NADH => 11-methyl-dodecanoyl-ACP + NAD+  (cytosol)
   Genes: SASAL_RS22525

19. 11-methyl-dodecanoyl-ACPmalonyl-[acyl-carrier-protein] C-acyltransferase (decarboxylating) (3OAS11M12), EC 2.3.1.41
   11-methyl-dodecanoyl-ACP + H+ + Malonyl-[acyl-carrier protein] => 13-methyl-3-oxo-tetra-decanoyl-ACP + acyl carrier protein + CO2  (cytosol)
   Genes: SASAL_RS01430 and SASAL_RS01410

20. 13-methyl-3-oxo-tetra-decanoyl-ACPNADP+ oxidoreductase (3OAR13M14), EC 1.1.1.100
   13-methyl-3-oxo-tetra-decanoyl-ACP + H+ + NADPH <=> 13-methyl-3-hydroxy-tetra-decanoyl-ACP + NADP+  (cytosol)
   Genes: SASAL_RS01420

21. 13-methyl-3-hydroxy-tetra-decanoyl-ACP hydro-lyase (3HAD13M14), EC 4.2.1.59
   13-methyl-3-hydroxy-tetra-decanoyl-ACP => 13-methyl-trans-tetra-dec-2-enoyl-ACP + H2O  (cytosol)

22. 13-methyl-trans-tetra-dec-2-enoyl-ACPNAD+ oxidoreductase (A-specific) (EAR13M14x), EC 1.3.1.9
   13-methyl-trans-tetra-dec-2-enoyl-ACP + H+ + NADH => 13-methyl-tetra-decanoyl-ACP + NAD+  (cytosol)
   Genes: SASAL_RS22525

23. 13-methyl-tetra-decanoyl-ACPmalonyl-[acyl-carrier-protein] C-acyltransferase (decarboxylating) (3OAS13M14), EC 2.3.1.41
   13-methyl-tetra-decanoyl-ACP + H+ + Malonyl-[acyl-carrier protein] => 15-methyl-3-oxo-hexa-decanoyl-ACP + acyl carrier protein + CO2  (cytosol)
   Genes: SASAL_RS01410 and SASAL_RS01430

24. 15-methyl-3-oxo-hexa-decanoyl-ACPNADP+ oxidoreductase (3OAR15M16), EC 1.1.1.100
   15-methyl-3-oxo-hexa-decanoyl-ACP + H+ + NADPH <=> 15-methyl-3-hydroxy-hexa-decanoyl-ACP + NADP+  (cytosol)
   Genes: SASAL_RS01420

25. 15-methyl-3-hydroxy-hexa-decanoyl-ACP hydro-lyase (3HAD15M16), EC 4.2.1.59
   15-methyl-3-hydroxy-hexa-decanoyl-ACP => 15-methyl-trans-hexa-dec-2-enoyl-ACP + H2O  (cytosol)

26. 15-methyl-trans-hexa-dec-2-enoyl-ACPNAD+ oxidoreductase (A-specific) (EAR15M16x), EC 1.3.1.9
   15-methyl-trans-hexa-dec-2-enoyl-ACP + H+ + NADH => 15-methyl-hexa-decanoyl-ACP + NAD+  (cytosol)
   Genes: SASAL_RS22525

27. 4-methyl-3-oxo-hexanoyl-ACPmalonyl-[acyl-carrier-protein] C-acyltransferase (decarboxylating) (3OAS4M3O6), EC 2.3.1.41
   2-methylbutanoyl-ACP,2-methylbutyryl-ACP + H+ + Malonyl-[acyl-carrier protein] => 4-methyl-3-oxo-hexanoyl-ACP + acyl carrier protein + CO2  (cytosol)
   Genes: SASAL_RS01410 and SASAL_RS01430

28. 4-methyl-3-oxo-hexanoyl-ACPNADP+ oxidoreductase (3OAR4M6), EC 1.1.1.100
   4-methyl-3-oxo-hexanoyl-ACP + H+ + NADPH <=> 4-methyl-3-hydroxy-hexanoyl-ACP + NADP+  (cytosol)
   Genes: SASAL_RS01420

29. 4-methyl-3-hydroxy-hexanoyl-ACP hydro-lyase (3HAD4M6), EC 4.2.1.59
   4-methyl-3-hydroxy-hexanoyl-ACP => 4-methyl-trans-hex-2-enoyl-ACP + H2O  (cytosol)

30. 4-methyl-trans-hex-2-enoyl-ACPNAD+ oxidoreductase (A-specific) (EAR4M6x), EC 1.3.1.9
   4-methyl-trans-hex-2-enoyl-ACP + H+ + NADH => 4-methyl-hexanoyl-ACP + NAD+  (cytosol)
   Genes: SASAL_RS22525

31. 4-methyl-hexanoyl-ACPmalonyl-[acyl-carrier-protein] C-acyltransferase (decarboxylating) (3OAS4M6), EC 2.3.1.41
   4-methyl-hexanoyl-ACP + H+ + Malonyl-[acyl-carrier protein] => 6-methyl-3-oxo-octanoyl-ACP + acyl carrier protein + CO2  (cytosol)
   Genes: SASAL_RS01410 and SASAL_RS01430

32. 6-methyl-3-oxo-octanoyl-ACPNADP+ oxidoreductase (3OAR6M8), EC 1.1.1.100
   6-methyl-3-oxo-octanoyl-ACP + H+ + NADPH <=> 6-methyl-3-hydroxy-octanoyl-ACP + NADP+  (cytosol)
   Genes: SASAL_RS01420

33. 6-methyl-3-hydroxy-octanoyl-ACP hydro-lyase (3HAD6M8), EC 4.2.1.59
   6-methyl-3-hydroxy-octanoyl-ACP => 6-methyl-trans-oct-2-enoyl-ACP + H2O  (cytosol)

34. 6-methyl-trans-oct-2-enoyl-ACPNAD+ oxidoreductase (A-specific) (EAR6M8x), EC 1.3.1.9
   6-methyl-trans-oct-2-enoyl-ACP + H+ + NADH => 6-methyl-octanoyl-ACP + NAD+  (cytosol)
   Genes: SASAL_RS22525

35. 6-methyl-octanoyl-ACPmalonyl-[acyl-carrier-protein] C-acyltransferase (decarboxylating) (3OAS6M8), EC 2.3.1.41
   6-methyl-octanoyl-ACP + H+ + Malonyl-[acyl-carrier protein] => 8-methyl-3-oxo-decanoyl-ACP + acyl carrier protein + CO2  (cytosol)
   Genes: SASAL_RS01430 and SASAL_RS01410

36. 8-methyl-3-oxo-decanoyl-ACPNADP+ oxidoreductase (3OAR8M10), EC 1.1.1.100
   8-methyl-3-oxo-decanoyl-ACP + H+ + NADPH <=> 8-methyl-3-hydroxy-decanoyl-ACP + NADP+  (cytosol)
   Genes: SASAL_RS01420

37. 8-methyl-3-hydroxy-decanoyl-ACP hydro-lyase (3HAD8M10), EC 4.2.1.59
   8-methyl-3-hydroxy-decanoyl-ACP => 8-methyl-trans-dec-2-enoyl-ACP + H2O  (cytosol)

38. 8-methyl-trans-dec-2-enoyl-ACPNAD+ oxidoreductase (A-specific) (EAR8M10x), EC 1.3.1.9
   8-methyl-trans-dec-2-enoyl-ACP + H+ + NADH => 8-methyl-decanoyl-ACP + NAD+  (cytosol)
   Genes: SASAL_RS22525

39. 8-methyl-decanoyl-ACPmalonyl-[acyl-carrier-protein] C-acyltransferase (decarboxylating) (3OAS8M10), EC 2.3.1.41
   8-methyl-decanoyl-ACP + H+ + Malonyl-[acyl-carrier protein] => 10-methyl-3-oxo-dodecanoyl-ACP + acyl carrier protein + CO2  (cytosol)
   Genes: SASAL_RS01430 and SASAL_RS01410

40. 10-methyl-3-oxo-dodecanoyl-ACPNADP+ oxidoreductase (3OAR10M12), EC 1.1.1.100
   10-methyl-3-oxo-dodecanoyl-ACP + H+ + NADPH <=> 10-methyl-3-hydroxy-dodecanoyl-ACP + NADP+  (cytosol)
   Genes: SASAL_RS01420

41. 10-methyl-3-hydroxy-dodecanoyl-ACP hydro-lyase (3HAD10M12), EC 4.2.1.59
   10-methyl-3-hydroxy-dodecanoyl-ACP => 10-methyl-trans-dodec-2-enoyl-ACP + H2O  (cytosol)

42. 10-methyl-trans-dodec-2-enoyl-ACPNAD+ oxidoreductase (A-specific) (EAR10M12x), EC 1.3.1.9
   10-methyl-trans-dodec-2-enoyl-ACP + H+ + NADH => 10-methyl-dodecanoyl-ACP + NAD+  (cytosol)
   Genes: SASAL_RS22525

43. 10-methyl-dodecanoyl-ACPmalonyl-[acyl-carrier-protein] C-acyltransferase (decarboxylating) (3OAS10M12), EC 2.3.1.41
   10-methyl-dodecanoyl-ACP + H+ + Malonyl-[acyl-carrier protein] => 12-methyl-3-oxo-tetra-decanoyl-ACP + acyl carrier protein + CO2  (cytosol)
   Genes: SASAL_RS01430 and SASAL_RS01410

44. 12-methyl-3-oxo-tetra-decanoyl-ACPNADP+ oxidoreductase (3OAR12M14), EC 1.1.1.100
   12-methyl-3-oxo-tetra-decanoyl-ACP + H+ + NADPH <=> 12-methyl-3-hydroxy-tetra-decanoyl-ACP + NADP+  (cytosol)
   Genes: SASAL_RS01420

45. 12-methyl-3-hydroxy-tetra-decanoyl-ACP hydro-lyase (3HAD12M14), EC 4.2.1.59
   12-methyl-3-hydroxy-tetra-decanoyl-ACP => 12-methyl-trans-tetra-dec-2-enoyl-ACP + H2O  (cytosol)

46. 12-methyl-trans-tetra-dec-2-enoyl-ACPNAD+ oxidoreductase (A-specific) (EAR12M14x), EC 1.3.1.9
   12-methyl-trans-tetra-dec-2-enoyl-ACP + H+ + NADH => 12-methyl-tetra-decanoyl-ACP + NAD+  (cytosol)
   Genes: SASAL_RS22525

47. 12-methyl-tetra-decanoyl-ACPmalonyl-[acyl-carrier-protein] C-acyltransferase (decarboxylating) (3OAS12M14), EC 2.3.1.41
   12-methyl-tetra-decanoyl-ACP + H+ + Malonyl-[acyl-carrier protein] => 14-methyl-3-oxo-hexa-decanoyl-ACP + acyl carrier protein + CO2  (cytosol)
   Genes: SASAL_RS01410 and SASAL_RS01430

48. 14-methyl-3-oxo-hexa-decanoyl-ACPNADP+ oxidoreductase (3OAR14M16), EC 1.1.1.100
   14-methyl-3-oxo-hexa-decanoyl-ACP + H+ + NADPH <=> 14-methyl-3-hydroxy-hexa-decanoyl-ACP + NADP+  (cytosol)
   Genes: SASAL_RS01420

49. 14-methyl-3-hydroxy-hexa-decanoyl-ACP hydro-lyase (3HAD14M16), EC 4.2.1.59
   14-methyl-3-hydroxy-hexa-decanoyl-ACP => 14-methyl-trans-hexa-dec-2-enoyl-ACP + H2O  (cytosol)

50. 14-methyl-trans-hexa-dec-2-enoyl-ACPNAD+ oxidoreductase (A-specific) (EAR14M16x), EC 1.3.1.9
   14-methyl-trans-hexa-dec-2-enoyl-ACP + H+ + NADH => 14-methyl-hexa-decanoyl-ACP + NAD+  (cytosol)
   Genes: SASAL_RS22525

51. 10-methyl-trans-undec-2-enoyl-ACPNAD+ oxidoreductase (A-specific) (EAR10M11x), EC 1.3.1.9
   10-methyl-trans-undec-2-enoyl-ACP + H+ + NADH => 10-methyl-undecanoyl-ACP + NAD+  (cytosol)
   Genes: SASAL_RS22525

52. 10-methyl-undecanoyl-ACPmalonyl-[acyl-carrier-protein] C-acyltransferase (decarboxylating) (3OAS10M11), EC 2.3.1.41
   10-methyl-undecanoyl-ACP + H+ + Malonyl-[acyl-carrier protein] => 12-methyl-3-oxo-tridecanoyl-ACP + acyl carrier protein + CO2  (cytosol)
   Genes: SASAL_RS01410 and SASAL_RS01430

53. 12-methyl-3-oxo-tridecanoyl-ACPNADP+ oxidoreductase (3OAR12M13), EC 1.1.1.100
   12-methyl-3-oxo-tridecanoyl-ACP + H+ + NADPH <=> 12-methyl-3-hydroxy-tridecanoyl-ACP + NADP+  (cytosol)
   Genes: SASAL_RS01420

54. 12-methyl-trans-tridec-2-enoyl-ACPNAD+ oxidoreductase (A-specific) (EAR12M13x), EC 1.3.1.9
   12-methyl-trans-tridec-2-enoyl-ACP + H+ + NADH => 12-methyl-tridecanoyl-ACP + NAD+  (cytosol)
   Genes: SASAL_RS22525

55. 12-methyl-tridecanoyl-ACPmalonyl-[acyl-carrier-protein] C-acyltransferase (decarboxylating) (3OAS12M13), EC 2.3.1.41
   12-methyl-tridecanoyl-ACP + H+ + Malonyl-[acyl-carrier protein] => 14-methyl-3-oxo-pentadecanoyl-ACP + acyl carrier protein + CO2  (cytosol)
   Genes: SASAL_RS01410 and SASAL_RS01430

56. 14-methyl-3-oxo-pentadecanoyl-ACPNADP+ oxidoreductase (3OAR14M15), EC 1.1.1.100
   14-methyl-3-oxo-pentadecanoyl-ACP + H+ + NADPH <=> 14-methyl-3-hydroxy-pentadecanoyl-ACP + NADP+  (cytosol)
   Genes: SASAL_RS01420

57. 14-methyl-trans-pentadec-2-enoyl-ACPNAD+ oxidoreductase (A-specific) (EAR14M15x), EC 1.3.1.9
   14-methyl-trans-pentadec-2-enoyl-ACP + H+ + NADH => 14-methyl-pentadecanoyl-ACP + NAD+  (cytosol)
   Genes: SASAL_RS22525

58. 4-methyl-trans-pent-2-enoyl-ACPNAD+ oxidoreductase (A-specific) (EAR4M5x), EC 1.3.1.9
   4-methyl-trans-pent-2-enoyl-ACP + H+ + NADH => 4-methyl-pentanoyl-ACP + NAD+  (cytosol)
   Genes: SASAL_RS22525

59. 4-methyl-pentanoyl-ACPmalonyl-[acyl-carrier-protein] C-acyltransferase (decarboxylating) (3OAS4M5), EC 2.3.1.41
   4-methyl-pentanoyl-ACP + H+ + Malonyl-[acyl-carrier protein] => 6-methyl-3-oxo-heptanoyl-ACP + acyl carrier protein + CO2  (cytosol)
   Genes: SASAL_RS01410 and SASAL_RS01430

60. 6-methyl-3-oxo-heptanoyl-ACPNADP+ oxidoreductase (3OAR6M7), EC 1.1.1.100
   6-methyl-3-oxo-heptanoyl-ACP + H+ + NADPH <=> 6-methyl-3-hydroxy-heptanoyl-ACP + NADP+  (cytosol)
   Genes: SASAL_RS01420

61. 6-methyl-trans-hept-2-enoyl-ACPNAD+ oxidoreductase (A-specific) (EAR6M7x), EC 1.3.1.9
   6-methyl-trans-hept-2-enoyl-ACP + H+ + NADH => 6-methyl-heptanoyl-ACP + NAD+  (cytosol)
   Genes: SASAL_RS22525

62. 6-methyl-heptanoyl-ACPmalonyl-[acyl-carrier-protein] C-acyltransferase (decarboxylating) (3OAS6M7), EC 2.3.1.41
   6-methyl-heptanoyl-ACP + H+ + Malonyl-[acyl-carrier protein] => 8-methyl-3-oxo-nonanoyl-ACP + acyl carrier protein + CO2  (cytosol)
   Genes: SASAL_RS01430 and SASAL_RS01410

63. 8-methyl-3-oxo-nonanoyl-ACPNADP+ oxidoreductase (3OAR8M9), EC 1.1.1.100
   8-methyl-3-oxo-nonanoyl-ACP + H+ + NADPH <=> 8-methyl-3-hydroxy-nonanoyl-ACP + NADP+  (cytosol)
   Genes: SASAL_RS01420

64. 8-methyl-trans-non-2-enoyl-ACPNAD+ oxidoreductase (A-specific) (EAR8M9x), EC 1.3.1.9
   8-methyl-trans-non-2-enoyl-ACP + H+ + NADH => 8-methyl-nonanoyl-ACP + NAD+  (cytosol)
   Genes: SASAL_RS22525

65. 8-methyl-nonanoyl-ACPmalonyl-[acyl-carrier-protein] C-acyltransferase (decarboxylating) (3OAS8M9), EC 2.3.1.41
   8-methyl-nonanoyl-ACP + H+ + Malonyl-[acyl-carrier protein] => 10-methyl-3-oxo-undecanoyl-ACP + acyl carrier protein + CO2  (cytosol)
   Genes: SASAL_RS01430 and SASAL_RS01410

66. 10-methyl-3-oxo-undecanoyl-ACPNADP+ oxidoreductase (3OAR10M11), EC 1.1.1.100
   10-methyl-3-oxo-undecanoyl-ACP + H+ + NADPH <=> 10-methyl-3-hydroxy-undecanoyl-ACP + NADP+  (cytosol)
   Genes: SASAL_RS01420

67. 3-hydroxyacyl-CoA dehydratase (3-hydroxyisobutyryl-CoA) (ECOAH12), EC 4.2.1.17
   2-Methylprop-2-enoyl-CoA + H2O => (S)-3-Hydroxyisobutyryl-CoA  (cytosol)
   Genes: SASAL_RS10980 or SASAL_RS18825

68. 2-Methylprop-2-enoyl-CoA (2-Methylbut-2-enoyl-CoA) (ECOAH9), EC 4.2.1.17
   2-methylcrotonoyl-CoA(4-) + H2O <=> (2S,3S)-3-hydroxy-2-methylbutanoyl-CoA(4-)  (cytosol)
   Genes: SASAL_RS10980 or SASAL_RS18825

69. 3-hydroxyacyl-CoA dehydrogenase (2-Methylacetoacetyl-CoA) (HACD9), EC 1.1.1.35
   (2S,3S)-3-hydroxy-2-methylbutanoyl-CoA(4-) + NAD+ <=> 2-methylacetoacetyl-CoA(4-) + H+ + NADH  (cytosol)
   Genes: ((SASAL_RS10980 or SASAL_RS18825) and unknown gene) or (SASAL_RS10980 or SASAL_RS18825)

70. Fatty-Acid- Coenzyme A Ligase (Tetradecanoate) (FACOAL140i), EC 6.2.1.3
   ATP + CoA + tetradecanoate (n-C14:0) => AMP + Diphosphate + Tetradecanoyl-CoA (n-C14:0CoA)  (cytosol)
   Genes: SASAL_RS21905 or WP_023178654.1

71. C160 Fatty Acid Activation (FACOAL160i), EC 6.2.1.3
   ATP + CoA + Hexadecanoate (n-C16:0) => AMP + Palmitoyl-CoA (n-C16:0CoA) + Diphosphate  (cytosol)
   Genes: SASAL_RS21905 or WP_023178654.1

72. Fatty-Acid- Coenzyme A Ligase (Hexadecenoate) (FACOAL161)
   ATP + CoA + Hexadecenoate (n-C16:1) <=> AMP + Hexadecenoyl-CoA (n-C16:1CoA) + Diphosphate  (cytosol)
   Genes: WP_023178654.1 or SASAL_RS21905

73. C180 Fatty Acid Activation (FACOAL180i), EC 6.2.1.3
   ATP + CoA + octadecanoate (n-C18:0) => AMP + Diphosphate + Stearoyl-CoA (n-C18:0CoA)  (cytosol)
   Genes: SASAL_RS21905 or WP_023178654.1

74. C181 Fatty Acid Activation (FACOAL181i), EC 6.2.1.3
   ATP + CoA + octadecenoate (n-C18:1) => AMP + Octadecenoyl-CoA (n-C18:1CoA) + Diphosphate  (cytosol)
   Genes: WP_023178654.1 or SASAL_RS21905

75. fatty-acid--CoA ligase (ANTEISO15) (FACOALAI15), EC 6.2.1.3
   ATP + CoA + Fatty acid (Anteiso-C15:0) <=> fa4coa,Anteiso-C15:0 CoA Anteisopentadecanoyl-CoA + AMP + Diphosphate  (cytosol)
   Genes: WP_023178654.1 or SASAL_RS21905

76. fatty-acid--CoA ligase (ANTEISO17) (FACOALAI17), EC 6.2.1.3
   ATP + CoA + Fatty acid (Anteiso-C17:0) <=> fa12coa,Anteiso-C17:0 CoA Anteisoheptadecanoyl-CoA + AMP + Diphosphate  (cytosol)
   Genes: SASAL_RS21905 or WP_023178654.1

77. fatty-acid--CoA ligase (ISO14) (FACOALI14), EC 6.2.1.3
   ATP + CoA + Fatty acid (Iso-C14:0) <=> AMP + fa1coa,Iso-C14:0 CoA Isotetradecanoyl-CoA + Diphosphate  (cytosol)
   Genes: WP_023178654.1 or SASAL_RS21905

78. fatty-acid--CoA ligase (ISO15) (FACOALI15), EC 6.2.1.3
   ATP + CoA + Fatty acid (Iso-C15:0) <=> AMP + fa3coa,Iso-C15:0 CoA Isopentadecanoyl-CoA + Diphosphate  (cytosol)
   Genes: WP_023178654.1 or SASAL_RS21905

79. fatty-acid--CoA ligase (ISO16) (FACOALI16), EC 6.2.1.3
   ATP + CoA + Fatty acid (iso-C16:0) <=> AMP + fa6coa,Iso-C16:0 CoA Isohexadecanoyl-CoA + Diphosphate  (cytosol)
   Genes: SASAL_RS21905 or WP_023178654.1

80. fatty-acid--CoA ligase (ISO17) (FACOALI17), EC 6.2.1.3
   ATP + CoA + Fatty acid (Iso-C17:0) <=> AMP + fa11coa, Iso-C17:0 CoA Isoheptadecanoyl-CoA + Diphosphate  (cytosol)
   Genes: WP_023178654.1 or SASAL_RS21905

81. 3-hydroxyacyl-CoA dehydrogenase (acetoacetyl-CoA) (HACD1), EC 1.1.1.35
   Acetoacetyl-CoA + H+ + NADH <=> (S)-3-hydroxybutanoyl-CoA(4-) + NAD+  (cytosol)
   Genes: ((SASAL_RS18825 or SASAL_RS10980) and unknown gene) or (SASAL_RS18825 or SASAL_RS10980)

82. 3-hydroxyacyl-CoA dehydratase (3-hydroxybutanoyl-CoA) (ECOAH1), EC 4.2.1.17
   (S)-3-hydroxybutanoyl-CoA(4-) <=> crotonoyl-CoA(4-) + H2O  (cytosol)
   Genes: SASAL_RS10980 or SASAL_RS18825

83. 3-hydroxyacyl-CoA dehydrogenase (3-oxohexanoyl-CoA) (HACD2), EC 1.1.1.35
   3-Oxohexanoyl-CoA + H+ + NADH <=> (S)-3-Hydroxyhexanoyl-CoA + NAD+  (cytosol)
   Genes: (unknown gene and (SASAL_RS18825 or SASAL_RS10980)) or (SASAL_RS10980 or SASAL_RS18825)

84. 3-hydroxyacyl-CoA dehydrogenase (3-oxooctanoyl-CoA) (HACD3), EC 1.1.1.35
   3-Oxooctanoyl-CoA + H+ + NADH <=> (S)-3-Hydroxyoctanoyl-CoA + NAD+  (cytosol)
   Genes: (unknown gene and (SASAL_RS10980 or SASAL_RS18825)) or (SASAL_RS10980 or SASAL_RS18825)

85. 3-hydroxyacyl-CoA dehydratase (3-hydroxyoctanoyl-CoA) (ECOAH3), EC 4.2.1.17
   (S)-3-Hydroxyoctanoyl-CoA <=> H2O + trans-Oct-2-enoyl-CoA  (cytosol)
   Genes: SASAL_RS18825 or SASAL_RS10980

86. 3-hydroxyacyl-CoA dehydrogenase (3-oxodecanoyl-CoA) (HACD4), EC 1.1.1.35
   3-Oxodecanoyl-CoA + H+ + NADH <=> (S)-3-Hydroxydecanoyl-CoA + NAD+  (cytosol)
   Genes: ((SASAL_RS18825 or SASAL_RS10980) and unknown gene) or (SASAL_RS10980 or SASAL_RS18825)

87. 3-hydroxyacyl-CoA dehydratase (3-hydroxydecanoyl-CoA) (ECOAH4), EC 4.2.1.17
   (S)-3-Hydroxydecanoyl-CoA <=> trans-Dec-2-enoyl-CoA + H2O  (cytosol)
   Genes: SASAL_RS10980 or SASAL_RS18825

88. 3-hydroxyacyl-CoA dehydrogenase (3-oxododecanoyl-CoA) (HACD5), EC 1.1.1.35
   3-Oxododecanoyl-CoA + H+ + NADH <=> (S)-3-Hydroxydodecanoyl-CoA + NAD+  (cytosol)
   Genes: (unknown gene and (SASAL_RS10980 or SASAL_RS18825)) or (SASAL_RS18825 or SASAL_RS10980)

89. 3-hydroxyacyl-CoA dehydratase (3-hydroxydodecanoyl-CoA) (ECOAH5), EC 4.2.1.17
   (S)-3-Hydroxydodecanoyl-CoA <=> trans-Dodec-2-enoyl-CoA + H2O  (cytosol)
   Genes: SASAL_RS10980 or SASAL_RS18825

90. 3-hydroxyacyl-CoA dehydrogenase (3-oxotetradecanoyl-CoA) (HACD6), EC 1.1.1.35
   3-Oxotetradecanoyl-CoA + H+ + NADH <=> (S)-3-Hydroxytetradecanoyl-CoA + NAD+  (cytosol)
   Genes: (unknown gene and (SASAL_RS18825 or SASAL_RS10980)) or (SASAL_RS10980 or SASAL_RS18825)

91. 3-hydroxyacyl-CoA dehydratase (3-hydroxytetradecanoyl-CoA) (ECOAH6), EC 4.2.1.17
   (S)-3-Hydroxytetradecanoyl-CoA <=> H2O + trans-Tetradec-2-enoyl-CoA  (cytosol)
   Genes: SASAL_RS18825 or SASAL_RS10980

92. 3-hydroxyacyl-CoA dehydrogenase (3-oxohexadecanoyl-CoA) (HACD7), EC 1.1.1.35
   3-oxopalmitoyl-CoA(4-) + H+ + NADH <=> (S)-3-Hydroxyhexadecanoyl-CoA + NAD+  (cytosol)
   Genes: ((SASAL_RS10980 or SASAL_RS18825) and unknown gene) or (SASAL_RS18825 or SASAL_RS10980)

93. 3-hydroxyacyl-CoA dehydratase (3-hydroxyhexadecanoyl-CoA) (ECOAH7), EC 4.2.1.17
   (S)-3-Hydroxyhexadecanoyl-CoA <=> H2O + trans-Hexadec-2-enoyl-CoA  (cytosol)
   Genes: SASAL_RS18825 or SASAL_RS10980

94. 3-hydroxyadipyl-CoA dehydrogenase (NADH) (HADPCOADH3), EC 1.1.1.35
   (3S)-3-Hydroxyadipyl-CoA + NAD+ => H+ + NADH + 3-Oxoadipyl-CoA  (cytosol)
   Genes: (unknown gene and (SASAL_RS18825 or SASAL_RS10980)) or (SASAL_RS10980 or SASAL_RS18825)

95. beta-ketoacyl-ACP synthase (KAS14), EC 2.3.1.41
   Acetyl-ACP + H+ + Malonyl-[acyl-carrier protein] => acyl carrier protein + Acetoacetyl-ACP + CO2  (cytosol)
   Genes: (SASAL_RS01430 and SASAL_RS01410) or SASAL_RS18875

96. 3-oxoacyl-[acyl-carrier-protein] reductase (n-C4:0) (3OAR40), EC 1.1.1.100
   Acetoacetyl-ACP + H+ + NADPH <=> (3R)-3-Hydroxyacyl-[acyl-carrier protein] + NADP+  (cytosol)
   Genes: SASAL_RS01420

97. 3-hydroxyacyl-[acyl-carrier-protein] dehydratase (n-C4:0) (3HAD40), EC 4.2.1.59
   (3R)-3-Hydroxyacyl-[acyl-carrier protein] => But-2-enoyl-[acyl-carrier protein] + H2O  (cytosol)

98. enoyl-[acyl-carrier-protein] reductase (NADH) (n-C4:0) (EAR40x), EC 1.3.1.9
   But-2-enoyl-[acyl-carrier protein] + H+ + NADH => Butyryl-ACP (n-C4:0ACP) + NAD+  (cytosol)
   Genes: SASAL_RS22525

99. 3-oxoacyl-[acyl-carrier-protein] synthase (n-C6:0) (3OAS60), EC 2.3.1.41
   Butyryl-ACP (n-C4:0ACP) + H+ + Malonyl-[acyl-carrier protein] => 3-Oxohexanoyl-[acyl-carrier protein] + acyl carrier protein + CO2  (cytosol)
   Genes: (SASAL_RS01410 and SASAL_RS01430) or SASAL_RS18875

100. 3-oxoacyl-[acyl-carrier-protein] reductase (n-C6:0) (3OAR60), EC 1.1.1.100
   3-Oxohexanoyl-[acyl-carrier protein] + H+ + NADPH <=> (R)-3-Hydroxyhexanoyl-[acyl-carrier protein] + NADP+  (cytosol)
   Genes: SASAL_RS01420

101. 3-hydroxyacyl-[acyl-carrier-protein] dehydratase (n-C6:0) (3HAD60), EC 4.2.1.59
   (R)-3-Hydroxyhexanoyl-[acyl-carrier protein] => H2O + trans-Hex-2-enoyl-[acyl-carrier protein]  (cytosol)

102. enoyl-[acyl-carrier-protein] reductase (NADH) (n-C6:0) (EAR60x), EC 1.3.1.9
   H+ + NADH + trans-Hex-2-enoyl-[acyl-carrier protein] => Hexanoyl-ACP (n-C6:0ACP) + NAD+  (cytosol)
   Genes: SASAL_RS22525

103. 3-oxoacyl-[acyl-carrier-protein] synthase (n-C8:0) (3OAS80), EC 2.3.1.41
   H+ + Hexanoyl-ACP (n-C6:0ACP) + Malonyl-[acyl-carrier protein] => 3-Oxooctanoyl-[acyl-carrier protein] + acyl carrier protein + CO2  (cytosol)
   Genes: (SASAL_RS01430 and SASAL_RS01410) or SASAL_RS18875

104. 3-oxoacyl-[acyl-carrier-protein] reductase (n-C8:0) (3OAR80), EC 1.1.1.100
   3-Oxooctanoyl-[acyl-carrier protein] + H+ + NADPH <=> (R)-3-Hydroxyoctanoyl-[acyl-carrier protein] + NADP+  (cytosol)
   Genes: SASAL_RS01420

105. 3-hydroxyacyl-[acyl-carrier-protein] dehydratase (n-C8:0) (3HAD80), EC 4.2.1.59
   (R)-3-Hydroxyoctanoyl-[acyl-carrier protein] => H2O + trans-Oct-2-enoyl-[acyl-carrier protein]  (cytosol)

106. enoyl-[acyl-carrier-protein] reductase (NADH) (n-C8:0) (EAR80x), EC 1.3.1.9
   H+ + NADH + trans-Oct-2-enoyl-[acyl-carrier protein] => NAD+ + Octanoyl-ACP (n-C8:0ACP)  (cytosol)
   Genes: SASAL_RS22525

107. 3-oxoacyl-[acyl-carrier-protein] synthase (n-C10:0) (3OAS100), EC 2.3.1.41
   H+ + Malonyl-[acyl-carrier protein] + Octanoyl-ACP (n-C8:0ACP) => 3-Oxodecanoyl-[acyl-carrier protein] + acyl carrier protein + CO2  (cytosol)
   Genes: (SASAL_RS01410 and SASAL_RS01430) or SASAL_RS18875

108. 3-oxoacyl-[acyl-carrier-protein] reductase (n-C10:0) (3OAR100), EC 1.1.1.100
   3-Oxodecanoyl-[acyl-carrier protein] + H+ + NADPH <=> (R)-3-Hydroxydecanoyl-[acyl-carrier protein] + NADP+  (cytosol)
   Genes: SASAL_RS01420

109. 3-hydroxyacyl-[acyl-carrier-protein] dehydratase (n-C10:0) (3HAD100), EC 4.2.1.59
   (R)-3-Hydroxydecanoyl-[acyl-carrier protein] => H2O + trans-Dec-2-enoyl-[acyl-carrier protein]  (cytosol)

110. enoyl-[acyl-carrier-protein] reductase (NADH) (n-C10:0) (EAR100x), EC 1.3.1.9
   H+ + NADH + trans-Dec-2-enoyl-[acyl-carrier protein] => Decanoyl-ACP (n-C10:0ACP) + NAD+  (cytosol)
   Genes: SASAL_RS22525

111. 3-oxoacyl-[acyl-carrier-protein] synthase (n-C12:0) (3OAS120), EC 2.3.1.41
   Decanoyl-ACP (n-C10:0ACP) + H+ + Malonyl-[acyl-carrier protein] => 3-Oxododecanoyl-[acyl-carrier protein] + acyl carrier protein + CO2  (cytosol)
   Genes: (SASAL_RS01410 and SASAL_RS01430) or SASAL_RS18875

112. 3-oxoacyl-[acyl-carrier-protein] reductase (n-C12:0) (3OAR120), EC 1.1.1.100
   3-Oxododecanoyl-[acyl-carrier protein] + H+ + NADPH <=> (R)-3-Hydroxydodecanoyl-[acyl-carrier protein] + NADP+  (cytosol)
   Genes: SASAL_RS01420

113. 3-hydroxyacyl-[acyl-carrier-protein] dehydratase (n-C12:0) (3HAD120), EC 4.2.1.59
   (R)-3-Hydroxydodecanoyl-[acyl-carrier protein] => H2O + trans-Dodec-2-enoyl-[acyl-carrier protein]  (cytosol)

114. enoyl-[acyl-carrier-protein] reductase (NADH) (n-C12:0) (EAR120x), EC 1.3.1.9
   H+ + NADH + trans-Dodec-2-enoyl-[acyl-carrier protein] => Dodecanoyl-ACP (n-C12:0ACP) + NAD+  (cytosol)
   Genes: SASAL_RS22525

115. 3-oxoacyl-[acyl-carrier-protein] synthase (n-C14:0) (3OAS140), EC 2.3.1.41
   Dodecanoyl-ACP (n-C12:0ACP) + H+ + Malonyl-[acyl-carrier protein] => 3-Oxotetradecanoyl-[acyl-carrier protein] + acyl carrier protein + CO2  (cytosol)
   Genes: (SASAL_RS01430 and SASAL_RS01410) or SASAL_RS18875

116. 3-oxoacyl-[acyl-carrier-protein] reductase (n-C14:0) (3OAR140), EC 1.1.1.100
   3-Oxotetradecanoyl-[acyl-carrier protein] + H+ + NADPH <=> (R)-3-Hydroxytetradecanoyl-[acyl-carrier protein] + NADP+  (cytosol)
   Genes: SASAL_RS01420

117. 3-hydroxyacyl-[acyl-carrier-protein] dehydratase (n-C14:0) (3HAD140), EC 4.2.1.59
   (R)-3-Hydroxytetradecanoyl-[acyl-carrier protein] => H2O + trans-Tetradec-2-enoyl-[acyl-carrier protein]  (cytosol)

118. enoyl-[acyl-carrier-protein] reductase (NADH) (n-C14:0) (EAR140x), EC 1.3.1.9
   H+ + NADH + trans-Tetradec-2-enoyl-[acyl-carrier protein] => Myristoyl-ACP (n-C14:0ACP) + NAD+  (cytosol)
   Genes: SASAL_RS22525

119. 3-oxoacyl-[acyl-carrier-protein] synthase (n-C16:0) (3OAS160), EC 2.3.1.41
   H+ + Malonyl-[acyl-carrier protein] + Myristoyl-ACP (n-C14:0ACP) => 3-Oxohexadecanoyl-[acyl-carrier protein] + acyl carrier protein + CO2  (cytosol)
   Genes: (SASAL_RS01410 and SASAL_RS01430) or SASAL_RS18875

120. 3-oxoacyl-[acyl-carrier-protein] reductase (n-C16:0) (3OAR160), EC 1.1.1.100
   3-Oxohexadecanoyl-[acyl-carrier protein] + H+ + NADPH <=> R-3-hydroxypalmitoyl-[acyl-carrier protein] + NADP+  (cytosol)
   Genes: SASAL_RS01420

121. 3-hydroxyacyl-[acyl-carrier-protein] dehydratase (n-C16:0) (3HAD160), EC 4.2.1.59
   R-3-hydroxypalmitoyl-[acyl-carrier protein] => H2O + trans-Hexadec-2-enoyl-[acyl-carrier protein]  (cytosol)

122. enoyl-[acyl-carrier-protein] reductase (NADH) (n-C16:0) (EAR160x), EC 1.3.1.9
   H+ + NADH + trans-Hexadec-2-enoyl-[acyl-carrier protein] => NAD+ + Palmitoyl-ACP (n-C16:0ACP)  (cytosol)
   Genes: SASAL_RS22525

123. 3-oxoacyl-[acyl-carrier-protein] synthase (n-C18:0) (3OAS180), EC 2.3.1.41
   H+ + Malonyl-[acyl-carrier protein] + Palmitoyl-ACP (n-C16:0ACP) => 3-Oxooctadecanoyl-[acyl-carrier protein] + acyl carrier protein + CO2  (cytosol)
   Genes: SASAL_RS01410 and SASAL_RS01430

124. 3-oxoacyl-[acyl-carrier-protein] reductase (n-C18:0) (3OAR180), EC 1.1.1.100
   3-Oxooctadecanoyl-[acyl-carrier protein] + H+ + NADPH <=> (R)-3-Hydroxyoctadecanoyl-[acyl-carrier protein] + NADP+  (cytosol)
   Genes: SASAL_RS01420

125. 3-hydroxyacyl-[acyl-carrier-protein] dehydratase (n-C18:0) (3HAD180), EC 4.2.1.59
   (R)-3-Hydroxyoctadecanoyl-[acyl-carrier protein] => H2O + trans-octadec-2-enoyl-[acyl-carrier protein]  (cytosol)

126. enoyl-[acyl-carrier-protein] reductase (NADH) (n-C18:0) (EAR180x), EC 1.3.1.9
   H+ + NADH + trans-octadec-2-enoyl-[acyl-carrier protein] => NAD+ + Octadecanoyl-ACP (n-C18:0ACP)  (cytosol)
   Genes: SASAL_RS22525

127. Palmitoyl Coenzyme A Hydrolase (RE0578C)
   docosanoylcoa + H2O <=> CoA + Behenic acid + H+  (cytosol)
   Genes: SASAL_RS19710 or WP_000425489.1

128. Palmitoyl Coenzyme A Hydrolase (RE0579C), EC 3.1.2.2
   H2O + tetracosanoyl-CoA (n-C24:0CoA) <=> CoA + H+ + lignocerate  (cytosol)
   Genes: WP_000425489.1 or SASAL_RS19710

129. RE3237 (RE3237C)
   H2O + nervonyl coenzyme A <=> CoA + H+ + nervonate  (cytosol)
   Genes: SASAL_RS19710 or WP_000425489.1

130. RE3238 (RE3238C)
   11-cis-eicosenoyl-CoA + H2O <=> Eicosenoic acid + CoA + H+  (cytosol)
   Genes: WP_000425489.1 or SASAL_RS19710

131. RE3239 (RE3239C)
   cis-13-docosenoyl-CoA + H2O <=> CoA + docosenoic acid (C22:1) + H+  (cytosol)
   Genes: SASAL_RS19710 or WP_000425489.1

Genes: SASAL_RS01420, SASAL_RS01410, SASAL_RS01430, SASAL_RS18875, SASAL_RS22525, SASAL_RS10980, SASAL_RS18825, SASAL_RS21905, WP_023178654.1, SASAL_RS19710, WP_000425489.1